Atrazine degradation in Streptococcus thermophilus MN-ZLW-002
Subsystem of Path2Models BMID000000142223, a genome-scale metabolic model of Streptococcus thermophilus MN-ZLW-002. It holds 1 reaction and 3 genes.
The model assigns no subsystems; reactions are grouped by the KEGG pathway of their KEGG reaction, so a group may be only a fragment of its pathway. Arrows are two-way because the pipeline did not curate directions.

reaction | equation | compartment | EC | gene rule | PMID
Urea amidohydrolase | 2 H(+) + urea + H2O <-> CO(2) + 2 NH4(+) | intracellular | 3.5.1.5 | Y1U_C0267 or Y1U_C0268 or Y1U_C0269 | -